Biosynthesis of nucleotide sugars - Anaerococcus prevotii
KEGG pathway apr01250
Organism: Anaerococcus prevotii (Prokaryotes > Bacteria > other Bacillota > Anaerococcus)
Projected from a reference pathway through KEGG orthologs, so not all of it need apply to this organism.
Class: Pathway map

## UDP-MurNAc biosynthesis, Fru-6P => UDP-MurNAc (module M00995, complete in this genome)
(1) D-Fructose 6-phosphate => D-Glucosamine 6-phosphate. L-Glutamine + D-Fructose 6-phosphate <=> L-Glutamate + D-Glucosamine 6-phosphate (R00768, EC 2.6.1.16). Catalysed by glutamine---fructose-6-phosphate transaminase (isomerizing): Apre_0021.
(2) D-Glucosamine 6-phosphate => alpha-D-Glucosamine 1-phosphate. alpha-D-Glucosamine 1-phosphate <=> D-Glucosamine 6-phosphate (R02060, EC 5.4.2.10). Catalysed by phosphoglucosamine mutase: Apre_1152.
(3) alpha-D-Glucosamine 1-phosphate => N-Acetyl-alpha-D-glucosamine 1-phosphate. Acetyl-CoA + alpha-D-Glucosamine 1-phosphate <=> CoA + N-Acetyl-alpha-D-glucosamine 1-phosphate (R05332, EC 2.3.1.157). Catalysed by bifunctional UDP-N-acetylglucosamine pyrophosphorylase / glucosamine-1-phosphate N-acetyltransferase: Apre_0970.
(4) N-Acetyl-alpha-D-glucosamine 1-phosphate => UDP-N-acetyl-alpha-D-glucosamine. UTP + N-Acetyl-alpha-D-glucosamine 1-phosphate <=> Diphosphate + UDP-N-acetyl-alpha-D-glucosamine (R00416, EC 2.7.7.23). Catalysed by bifunctional UDP-N-acetylglucosamine pyrophosphorylase / glucosamine-1-phosphate N-acetyltransferase: Apre_0970.
(5) UDP-N-acetyl-alpha-D-glucosamine => UDP-N-acetyl-3-(1-carboxyvinyl)-D-glucosamine. Phosphoenolpyruvate + UDP-N-acetyl-alpha-D-glucosamine <=> UDP-N-acetyl-3-(1-carboxyvinyl)-D-glucosamine + Orthophosphate (R00660, EC 2.5.1.7). Catalysed by UDP-N-acetylglucosamine 1-carboxyvinyltransferase: Apre_0757.
(6) UDP-N-acetyl-3-(1-carboxyvinyl)-D-glucosamine => UDP-N-acetylmuramate. UDP-N-acetylmuramate + NAD+ <=> UDP-N-acetyl-3-(1-carboxyvinyl)-D-glucosamine + NADH + H+ (R03191, EC 1.3.1.98). Catalysed by UDP-N-acetylmuramate dehydrogenase: Apre_0671. Alternatively: UDP-N-acetylmuramate + NADP+ <=> UDP-N-acetyl-3-(1-carboxyvinyl)-D-glucosamine + NADPH + H+ (R03192, EC 1.3.1.98). Catalysed by UDP-N-acetylmuramate dehydrogenase: Apre_0671.

## UDP-Glc biosynthesis, Glc => UDP-Glc (module M00549, partly present)
(1) alpha-D-Glucose => alpha-D-Glucose 6-phosphate. ATP + alpha-D-Glucose <=> ADP + alpha-D-Glucose 6-phosphate (R01786, EC 2.7.1.2). Catalysed by glucokinase: Apre_0894.
(2) alpha-D-Glucose 6-phosphate => D-Glucose 1-phosphate. D-Glucose 1-phosphate <=> alpha-D-Glucose 6-phosphate (R00959, EC 5.4.2.2). Catalysed by phosphoglucomutase: Apre_0873.
(3) D-Glucose 1-phosphate => UDP-glucose. Reaction R00289. No gene is listed for this step.

## Further reactions
* D-Fructose 6-phosphate <=> D-Mannose 6-phosphate. D-Mannose 6-phosphate <=> D-Fructose 6-phosphate (R00772, EC 5.3.1.8). Catalysed by mannose-6-phosphate isomerase: Apre_0141.
* dTDP-4-dehydro-beta-L-rhamnose => dTDP-L-rhamnose. dTDP-L-rhamnose + NADP+ <=> dTDP-4-dehydro-beta-L-rhamnose + NADPH + H+ (R02777, EC 1.1.1.133). Catalysed by dTDP-4-dehydrorhamnose reductase: Apre_0509.
* UDP-2-acetamido-4-dehydro-2,6-dideoxyglucose => UDP-2-acetamido-4-amino-2,4,6-trideoxy-D-galactose. UDP-2-acetamido-4-dehydro-2,6-dideoxyglucose + L-Glutamate <=> UDP-2-acetamido-4-amino-2,4,6-trideoxy-D-galactose + 2-Oxoglutarate (R13442, EC 2.6.1.-). Catalysed by UDP-4-amino-4,6-dideoxy-N-acetyl-beta-L-altrosamine / UDP-2-acetamido-4-dehydro-2,6-dideoxyglucose transaminase: Apre_1271.
* UDP-glucose => UDP-glucuronate. UDP-glucose + H2O + 2 NAD+ <=> UDP-glucuronate + 2 NADH + 2 H+ (R00286, EC 1.1.1.22). Catalysed by UDPglucose 6-dehydrogenase: Apre_1256.
* UDP-glucose <=> UDP-alpha-D-galactose (R00291, EC 5.1.3.2). Catalysed by UDP-glucose 4-epimerase: Apre_1672.
* D-Glucose 1-phosphate => ADP-glucose. ATP + D-Glucose 1-phosphate <=> Diphosphate + ADP-glucose (R00948, EC 2.7.7.27). Catalysed by glucose-1-phosphate adenylyltransferase: Apre_0868, Apre_0869.
* alpha-D-Glucose 6-phosphate <=> D-Fructose 6-phosphate (R13199, EC 5.3.1.9). Catalysed by glucose-6-phosphate isomerase: Apre_1658.
* D-Fructose => D-Fructose 6-phosphate. ATP + D-Fructose <=> ADP + D-Fructose 6-phosphate (R00760, EC 2.7.1.4). Catalysed by fructokinase: Apre_0154.

## Modules complete in this genome
* UDP-GlcNAc biosynthesis, prokaryotes, Fru-6P => UDP-GlcNAc (M00909)
* UDP-MurNAc biosynthesis, Fru-6P => UDP-MurNAc (M00995)
